One subsystem of AGORA2 Neisseria meningitidis 2842STDY5881431, a genome-scale metabolic model of Neisseria meningitidis 2842STDY5881431, version 2.01: 21 reactions and 15 genes.
Reactions are grouped by the subsystem they have in other AGORA2 strains.

1. glucosamine-1-phosphate N-acetyltransferase, EC 2.3.1.157
   Acetyl-CoA + D-Glucosamine 1-phosphate => N-Acetyl-D-glucosamine 1-phosphate + CoA + H+  (cytoplasm)
   Genes: A1S89_RS08715 and A1S89_RS08715
   MetaNetX MNXR2417

2. glutamine synthetase (uaaAgld), EC 6.3.1.2
   ATP + Ammonium + Undecaprenyl-diphospho-N-acetylmuramoyl-(N-acetylglucosamine)-L-alanyl-D-glutamyl-L-lysyl-D-alanyl-D-alanine => ADP + H+ + phosphate + Undecaprenyl-diphospho-N-acetylmuramoyl-(N-acetylglucosamine)-L-alanyl-D-glutaminyl-L-lysyl-D-alanyl-D-alanine  (cytoplasm)
   Genes: A1S89_RS04900
   MetaNetX MNXR83019

3. Hexadecanoyl(palmitoyl)-glycerol-3-phosphate O-acyltransferase
   Glycerol 3-phosphate + fa6coa,Iso-C16:0 CoA Isohexadecanoyl-CoA <=> 1-hexadecanoyl-sn-glycerol 3-phosphate + CoA  (cytoplasm)
   Genes: A1S89_RS06000 and A1S89_RS04225
   MetaNetX MNXR80496

4. phosphoglucosamine mutase, EC 5.4.2.10
   D-Glucosamine 1-phosphate <=> D-Glucosamine 6-phosphate  (cytoplasm)
   Genes: A1S89_RS05590
   MetaNetX MNXR4183

5. Stearoyl-glycerol-3-phosphate O-acyltransferase
   Glycerol 3-phosphate + Stearoyl-CoA (n-C18:0CoA) => 1-octadecanoyl-sn-glycerol 3-phosphate + CoA  (cytoplasm)
   Genes: A1S89_RS04225 and A1S89_RS06000
   MetaNetX MNXR92341

6. Tetradecanoyl-CoA(myristoyl)-glycerol-3-phosphate O-acyltransferase
   Glycerol 3-phosphate + Tetradecanoyl-CoA (n-C14:0CoA) <=> 1-tetradecanoyl-sn-glycerol 3-phosphate + CoA  (cytoplasm)
   Genes: A1S89_RS06000 and A1S89_RS04225
   MetaNetX MNXR28660

7. DTDP-4-Dehydrorhamnose 3, 5-Epimerase, EC 5.1.3.13
   dTDP-4-dehydro-6-deoxy-alpha-D-glucose(2-) => dTDP-4-dehydro-6-deoxy-L-mannose(2-)  (cytoplasm)
   Genes: A1S89_RS08885
   MetaNetX MNXR74752

8. UDP-N-acetylenolpyruvoylglucosamine reductase, EC 1.1.1.158
   H+ + NADPH + UDP-N-acetyl-3-O-(1-carboxyvinyl)-D-glucosamine => NADP+ + UDP-N-acetylmuramate  (cytoplasm)
   Genes: A1S89_RS00635
   MetaNetX MNXR55988

9. UDP-N-acetylmuramoyl-L-alanine synthetase, EC 6.3.2.8
   L-alanine + ATP + UDP-N-acetylmuramate => ADP + H+ + phosphate + UDP-N-acetylmuramoyl-L-alanine  (cytoplasm)
   Genes: A1S89_RS05280
   MetaNetX MNXR55986

10. UDP-N-acetylmuramoyl-L-alanyl-D-glutamate synthetase, EC 6.3.2.9
   ATP + D-Glutamate + UDP-N-acetylmuramoyl-L-alanine => ADP + H+ + phosphate + UDP-N-acetylmuramoyl-L-alanyl-D-glutamate  (cytoplasm)
   Genes: A1S89_RS05295
   MetaNetX MNXR5205

11. UDP-N-acetylmuramoyl-L-alanyl-D-glutamyl-meso-2,6-diaminopimelate synthetase, EC 6.3.2.13
   meso-2,6-Diaminoheptanedioate + ATP + UDP-N-acetylmuramoyl-L-alanyl-D-glutamate => ADP + H+ + phosphate + UDP-N-acetylmuramoyl-L-alanyl-D-gamma-glutamyl-meso-2,6-diaminopimelate  (cytoplasm)
   Genes: A1S89_RS05325
   MetaNetX MNXR5186

12. UDP-N-acetylmuramoyl-L-alanyl-D-glutamyl-meso-2,6-diaminopimeloyl-D-alanyl-D-alanine synthetase, EC 6.3.2.15
   D-Alanyl-D-alanine + ATP + UDP-N-acetylmuramoyl-L-alanyl-D-gamma-glutamyl-meso-2,6-diaminopimelate => ADP + H+ + phosphate + UDP-N-acetylmuramoyl-L-alanyl-D-glutamyl-meso-2,6-diaminopimeloyl-D-alanyl-D-alanine  (cytoplasm)
   MetaNetX MNXR5251

13. phospho-N-acetylmuramoyl-pentapeptide-transferase (meso-2,6-diaminopimelate), EC 2.7.8.13
   Undecaprenyl phosphate + UDP-N-acetylmuramoyl-L-alanyl-D-glutamyl-meso-2,6-diaminopimeloyl-D-alanyl-D-alanine => Undecaprenyl-diphospho-N-acetylmuramoyl-L-alanyl-D-glutamyl-meso-2,6-diaminopimeloyl-D-alanyl-D-alanine + UMP  (cytoplasm)
   Genes: A1S89_RS05305
   MetaNetX MNXR4101

14. UDP-N-acetylglucosamine-N-acetylmuramyl-(pentapeptide)pyrophosphoryl-undecaprenol N-acetylglucosamine transferase, EC 2.4.1.227
   UDP-N-acetyl-alpha-D-glucosamine(2-) + Undecaprenyl-diphospho-N-acetylmuramoyl-L-alanyl-D-glutamyl-meso-2,6-diaminopimeloyl-D-alanyl-D-alanine => H+ + Undecaprenyl-diphospho-N-acetylmuramoyl-(N-acetylglucosamine)-L-ala-D-glu-meso-2,6-diaminopimeloyl-D-ala-D-ala + UDP  (cytoplasm)
   Genes: A1S89_RS05285
   MetaNetX MNXR55985

15. glutamine synthetase (uaagmda), EC 6.3.1.2
   ATP + Ammonium + Undecaprenyl-diphospho-N-acetylmuramoyl-(N-acetylglucosamine)-L-ala-D-glu-meso-2,6-diaminopimeloyl-D-ala-D-ala => ADP + H+ + phosphate + Undecaprenyl-diphospho-N-acetylmuramoyl-(N-acetylglucosamine)-L-alanyl-D-glutaminyl-meso-2,6-diaminopimeloyl-D-alanyl-D-alanine  (cytoplasm)
   Genes: A1S89_RS04900
   MetaNetX MNXR83021

16. Peptidoglycan subunit synthesis
   Peptidoglycan polymer (n-1 subunits) + H+ + Undecaprenyl-diphospho-N-acetylmuramoyl-(N-acetylglucosamine)-L-ala-D-glu-meso-2,6-diaminopimeloyl-D-ala-D-ala => Peptidoglycan polymer (n subunits) + CO2 + Undecaprenyl diphosphate  (cytoplasm)
   Genes: A1S89_RS04425
   MetaNetX MNXR67415

17. undecaprenyl-diphosphatase, EC 3.6.1.27
   H2O + Undecaprenyl diphosphate => H+ + phosphate + Undecaprenyl phosphate  (cytoplasm)
   Genes: A1S89_RS05365
   MetaNetX MNXR55989

18. phospho-N-acetylmuramoyl-pentapeptide-transferase (gamma-glutamate), EC 2.7.8.13
   UDP-N-acetylmuramoyl-L-alanyl-gamma-D-glutamyl-L-lysyl-D-alanyl-D-alanine + Undecaprenyl phosphate => Undecaprenyl-diphospho-N-acetylmuramoyl-L-alanyl-gamma-D-glutamyl-L-lysyl-D-alanyl-D-alanine + UMP  (cytoplasm)
   Genes: A1S89_RS05305
   MetaNetX MNXR55822

19. UDP-N-acetylglucosamine-N-acetylmuramyl-(pentapeptide)pyrophosphoryl-undecaprenol N-acetylglucosamine transferase, EC 2.4.1.227
   Undecaprenyl-diphospho-N-acetylmuramoyl-L-alanyl-gamma-D-glutamyl-L-lysyl-D-alanyl-D-alanine + UDP-N-acetyl-alpha-D-glucosamine(2-) => H+ + Undecaprenyl-diphospho-N-acetylmuramoyl-(N-acetylglucosamine)-L-alanyl-gamma-D-glutamyl-L-lysyl-D-alanyl-D-alanine + UDP  (cytoplasm)
   Genes: A1S89_RS05285
   MetaNetX MNXR55984

20. glutamine synthetase (uaaGgla), EC 6.3.1.2
   ATP + Ammonium + Undecaprenyl-diphospho-N-acetylmuramoyl-(N-acetylglucosamine)-L-alanyl-gamma-D-glutamyl-L-lysyl-D-alanyl-D-alanine => ADP + H+ + phosphate + Undecaprenyl-diphospho-N-acetylmuramoyl-(N-acetylglucosamine)-L-alanyl-D-isoglutaminyl-L-lysyl-D-alanyl-D-alanine  (cytoplasm)
   Genes: A1S89_RS04900
   MetaNetX MNXR83020

21. Undecaprenyl diphosphate synthase, EC 2.5.1.31
   Farnesyl diphosphate + 8 Isopentenyl diphosphate => 8 Diphosphate + Undecaprenyl diphosphate  (cytoplasm)
   Genes: A1S89_RS02440
   MetaNetX MNXR55990

Subsystem: Cell wall biosynthesis